A KEGG organism pathway
Organism: Pseudomonas solani PSBB082 (Prokaryotes > Bacteria > other Gammaproteobacteria > Pseudomonas)
Projected from a reference pathway through KEGG orthologs, so not all of it need apply to this organism.
Only part of this genome's gene assignments is listed here.

Genes
* polA (ACSC9U_26000): DNA polymerase I [K02335; EC 2.7.7.7]
* dnaE (ACSC9U_02290): DNA polymerase III subunit alpha [K02337; EC 2.7.7.7]
* dnaN (ACSC9U_25470): DNA polymerase III subunit beta [K02338; EC 2.7.7.7]
* rnhA (ACSC9U_05345): ribonuclease HI [K03469; EC 3.1.26.4]
* rnhB (ACSC9U_02285): ribonuclease HII [K03470; EC 3.1.26.4]

Name of this pathway: DNA replication - Pseudomonas solani PSBB082
KEGG pathway psob03030
Class: Genetic Information Processing > Replication and repair

A complex network of interacting proteins and enzymes is required for DNA replication. Generally, DNA replication follows a multistep enzymatic pathway. At the DNA replication fork, a DNA helicase (DnaB or MCM complex) precedes the DNA synthetic machinery and unwinds the duplex parental DNA in cooperation with the SSB or RPA. On the leading strand, replication occurs continuously in a 5 to 3 direction, whereas on the lagging strand, DNA replication occurs discontinuously by synthesis and joining of short Okazaki fragments. In prokaryotes, the leading strand replication apparatus consists of a DNA polymerase (pol III core), a sliding clamp (beta), and a clamp loader (gamma delta complex). The DNA primase (DnaG) is needed to form RNA primers. Normally, during replication of the lagging-strand DNA template, an RNA primer is removed either by an RNase H or by the 5 to 3 exonuclease activity of DNA pol I, and the DNA ligase joins the Okazaki fragments. In eukaryotes, three DNA polymerases (alpha, delta, and epsilon) have been identified. DNA primase forms a permanent complex with DNA polymerase alpha. PCNA and RFC function as a clamp and a clamp loader. FEN 1 and RNase H1 remove the RNA from the Okazaki fragments and DNA ligase I joins the DNA.
